Thiamine metabolism in Enterococcus faecalis B1586
Subsystem of AGORA2 Enterococcus faecalis B1586, a genome-scale metabolic model of Enterococcus faecalis B1586, version 2.01. It holds 9 reactions and 10 genes.

- Adenylyl-[ThiS protein] + S-sulfanylcysteine-[IscS protein] + NADPH <=> AMP + HS-[IscS protein] + NADP+ + Thiocarboxy-[ThiS protein] in the cytosol. tRNA uracil 4-sulfurtransferase, encoded by 1157345.3.647_15.peg.
- ATP + L-cysteine + 1-deoxy-D-xylulose 5-phosphate + L-tyrosine => 4-Hydroxy-benzyl alcohol + 4-Methyl-5-(2-phosphoethyl)-thiazole + L-alanine + AMP + CO2 + H2O + H+ + Diphosphate in the cytosol. thiazole phosphate synthesis, encoded by unknown genes and (S99_RS05560 or S99_RS19435) and unknown genes. MetaNetX MNXR69971.
- 2-Methyl-4-amino-5-hydroxymethylpyrimidine diphosphate + 4-Methyl-5-(2-phosphoethyl)-thiazole + H+ => Diphosphate + Thiamin monophosphate in the cytosol. thiamine-phosphate diphosphorylase (EC 2.5.1.3), encoded by S99_RS06515. MetaNetX MNXR55960.
- 2-Methyl-4-amino-5-hydroxymethylpyrimidine diphosphate + 4-Methyl-5-[2-(phosphonooxy)ethyl]-1,3-thiazole-2-carboxylate + 2 H+ <=> CO2 + Diphosphate + Thiamin monophosphate in the cytosol. Thiamine-phosphate diphosphorylase, encoded by 1157345.3.498_5.peg.
- ATP + Thiamin => AMP + H+ + Thiamine diphosphate in the cytosol. Thiamin Pyrophosphokinase (Ec 2.7.6.2), encoded by S99_RS08485. KEGG R00619; MetaNetX MNXR104886.
- H2O + Thiamin => 4-Amino-5-hydroxymethyl-2-methylpyrimidine + 4-Methyl-5-(2-hydroxyethyl)-thiazole + H+ in the cytosol. thiaminase (EC 3.5.99.2), encoded by S99_RS06470. MetaNetX MNXR5106.
- 4-Amino-5-hydroxymethyl-2-methylpyrimidine + ATP => 4-Amino-2-methyl-5-phosphomethylpyrimidine + ADP + H+ in the cytosol. hydroxymethylpyrimidine kinase (ATP) (EC 2.7.1.49), encoded by S99_RS06510. MetaNetX MNXR2985.
- 4-Amino-2-methyl-5-phosphomethylpyrimidine + ATP => 2-Methyl-4-amino-5-hydroxymethylpyrimidine diphosphate + ADP in the cytosol. phosphomethylpyrimidine kinase (EC 2.7.4.7), encoded by 1157345.3.497_18.peg. MetaNetX MNXR69768.
- 4-Methyl-5-(2-hydroxyethyl)-thiazole + ATP => 4-Methyl-5-(2-phosphoethyl)-thiazole + ADP + H+ in the cytosol. hydroxyethylthiazole kinase (EC 2.7.1.50), encoded by S99_RS06520. MetaNetX MNXR2946.

Genes: S99_RS06520, S99_RS06510, 1157345.3.497_18.peg, 1157345.3.647_15.peg, S99_RS05560, S99_RS19435, S99_RS08485, S99_RS06470, S99_RS06515, 1157345.3.498_5.peg